One subsystem of AGORA2 Helicobacter pylori 51, a genome-scale metabolic model of Helicobacter pylori 51, version 2.01: 10 reactions and 10 genes.
Reactions are grouped by the subsystem they have in other AGORA2 strains.

reaction | equation | compartment | EC | gene rule | PMID
L-alanine dehydrogenase | L-alanine + H2O + NAD+ => H+ + NADH + Ammonium + Pyruvate | cytoplasm | 1.4.1.1 | 290847.5.1531.peg | -
Alanine Racemase | L-alanine <=> D-alanine | cytoplasm | 5.1.1.1 | 290847.5.947.peg | -
D-alanine--D-alanine ligase (EC 6.3.2.4) | 2 D-alanine + ATP => ADP + D-Alanyl-D-alanine + H+ + phosphate | cytoplasm | 6.3.2.4 | - | -
D-Amino acid dehydrogenase | D-alanine + FAD + H2O => FADH2 + Ammonium + Pyruvate | cytoplasm | 1.4.99.1 | KHP_RS04600 | -
Argininosuccinate Lyase | N(omega)-(L-Arginino)succinate <=> L-arginine + Fumarate | cytoplasm | 4.3.2.1 | 290847.5.1112_25.peg | -
L Aspartate ammonia ligase ADP forming, irreversible | L-aspartate + ATP + Ammonium => ADP + L-asparagine + H+ + phosphate | cytoplasm | - | WP_001197203.1 | -
L-Asparagine:hydroxylamine gamma-aspartyltransferase | L-asparagine + H+ + Hydroxylamine <=> L-Aspartylhydroxamate + Ammonium | cytoplasm | - | WP_000117421.1 | -
L-Asparagine Amidohydrolase / Cyanoamino Acid Metabolism / Nitrogen Metabolism Ec:3.5.1.1 Ec:3.5.1.38 | L-asparagine + H2O => L-aspartate + Ammonium | cytoplasm | 3.5.1.38 | 290847.5.661_15.peg | -
L-aspartase | L-aspartate => Fumarate + Ammonium | cytoplasm | 4.3.1.1 | KHP_RS03520 or WP_001217482.1 | -
Aspartate Transaminase | 2-Oxoglutarate + L-aspartate <=> L-glutamate + Oxaloacetate | cytoplasm | 2.6.1.1 | 290847.5.712.peg | -

Subsystem: Alanine and aspartate metabolism